bin_134 (David-Lee86/min-com-choc): N10-formyl-tetrahydrofolate biosynthesis
Organism: an organism or community that the file does not name
9 reactions and 9 genes.

1. 5-Formyltetrahydrofolate cyclo-ligase (ADP-forming)
   a (6S)-5-formyltetrahydrofolate + ATP -> a 5,10-methenyltetrahydrofolate + ADP + phosphate  (cytosol)
   Genes: bin_134_contig236_980_1774_-

2. 5,10-Methenyltetrahydrofolate 5-hydrolase(decyclizing)
   a 5,10-methenyltetrahydrofolate + H2O <-> an N10-formyltetrahydrofolate + H+  (cytosol)
   Genes: (bin_134_contig217_596_1189_+) or (bin_134_contig185_1314_2204_-) or (bin_134_contig217_3_497_+)

3. 5,10-methylenetetrahydrofolate:NADP+ oxidoreductase
   a 5,10-methylenetetrahydrofolate + NADP+ <-> a 5,10-methenyltetrahydrofolate + NADPH  (cytosol)
   Genes: (bin_134_contig217_596_1189_+) or (bin_134_contig185_1314_2204_-) or (bin_134_contig217_3_497_+)

4. 5,6,7,8-Tetrahydrofolate:NADP+ oxidoreductase
   a 7,8-dihydrofolate + NADPH + H+ -> a tetrahydrofolate + NADP+  (cytosol)
   Genes: (bin_134_contig534_1511_1750_+) or (bin_134_contig534_1753_2172_+) or (bin_134_contig374_2001_2480_-)

5. 5,10-Methylenetetrahydrofolate:glycine hydroxymethyltransferase
   L-serine + a tetrahydrofolate <-> glycine + a 5,10-methylenetetrahydrofolate + H2O  (cytosol)
   Genes: bin_134_contig405_5420_5884_+

6. glycine synthase
   glycine + a tetrahydrofolate + NAD+ -> a 5,10-methylenetetrahydrofolate + ammonium + CO2 + NADH  (cytosol)

7. 5,10-Methylenetetrahydrofolate:dUMP C-methyltransferase
   a 5,10-methylenetetrahydrofolate + dUMP -> dTMP + a 7,8-dihydrofolate  (cytosol)

8. RXN-22438
   a 5,10-methylenetetrahydrofolate + NADH + H+ -> a 5-methyltetrahydrofolate + NAD+  (cytosol)

9. methionine synthase
   L-homocysteine + a 5-methyltetrahydrofolate -> L-methionine + a tetrahydrofolate  (cytosol)
   Genes: bin_134_contig297_2690_3217_-